MDAMB_231 (SysBioChalmers/EnzymeConstrained_humanModels): Pyrimidine metabolism
Organism: Homo sapiens
66 reactions and 59 genes.

- ADP + CTP ⇌ ATP + CDP in the mitochondria. HMR_4030 (EC 2.7.4.6), encoded by NME1-NME2 or NME3 or NME4 or NME7 or NME6 or NME1 or NME2. PMID 132087.
- ADP + dCTP ⇌ ATP + dCDP in the cytosol. HMR_4670 (EC 2.7.4.6), encoded by NME1-NME2 or NME3 or NME4 or NME7 or NME6 or NME1 or NME2. PMID 11768308, 2546816, 2832402.
- ADP + dCDP ⇌ ATP + dCMP in the cytosol. HMR_4512 (EC 2.7.4.14), encoded by CMPK1. PMID 10462544, 11912132.
- dCMP + H2O → deoxycytidine + Pi in the cytosol. HMR_4510 (EC 3.1.3.5), encoded by NT5C2 or NT5C3A or NT5C or NT5E or NT5C3B or RBAK. PMID 11690631, 17405878, 6284244, 7999131.
- ATP + deoxycytidine → ADP + dCMP + H+ in the cytosol. HMR_4513 (EC 2.7.1.74), encoded by DCK. PMID 12036920, 1657002, 213049, 8399394, 9342341, 9593124.
- deoxycytidine + H2O → deoxyuridine + NH3 in the cytosol. HMR_4514 (EC 3.5.4.14), encoded by CDA.
- deoxyuridine + dGTP → dGDP + dUMP + H+ in the cytosol. HMR_6623 (EC 2.7.1.21), encoded by TK1. PMID 11812127.
- dUMP + H2O → deoxyuridine + Pi in the cytosol. HMR_4642 (EC 3.1.3.-), encoded by NT5C.
- 5,10-methylene-THF + dUMP ⇌ dihydrofolate + dTMP in the cytosol. HMR_4644 (EC 2.1.1.45), encoded by TYMS. PMID 15375535, 15992031, 34155, 3567221, 8621617.
- dTMP + H2O → Pi + thymidine in the cytosol. HMR_4056 (EC 3.1.3.5, 3.1.3.35), encoded by NT5C2 or NT5C3A or NT5C or NT5E or NT5C3B or RBAK. PMID 14235544, 15262124, 15990964.
- 2-deoxy-D-ribose-1-phosphate + thymine ⇌ Pi + thymidine in the cytosol. HMR_4485 (EC 2.4.2.1, 2.4.2.4), encoded by TYMP or PNP. PMID 15262124, 15990964.
- ADP + dTDP ⇌ ATP + dTMP in the cytosol. HMR_4637 (EC 2.7.4.12, 2.7.4.9), encoded by DTYMK. PMID 8845311.
- ADP + dUTP ⇌ ATP + dUDP in the cytosol. HMR_4673 (EC 2.7.4.6), encoded by NME1-NME2 or NME3 or NME4 or NME7 or NME6 or NME1 or NME2. PMID 132087.
- ATP + dUDP → ADP + dUTP in the mitochondria. HMR_4675 (EC 2.7.4.6), encoded by NME1-NME2 or NME3 or NME4 or NME7 or NME6 or NME1 or NME2. PMID 132087.
- dUTP + H2O → dUMP + H+ + PPi in the mitochondria. HMR_4643 (EC 3.6.1.23, 3.6.1.19), encoded by ITPA or DUT. PMID 8631816.
- dUTP + H2O + oxidized thioredoxin ⇌ thioredoxin + UTP in the mitochondria. HMR_6621 (EC 1.17.4.1), encoded by (TXN2 or TXN) and RRM2B and RRM1 and RRM2. PMID 6997299, 8483833.
- thioredoxin + UTP ⇌ dUTP + H2O + mitooxidized thioredoxin in the mitochondria. Ribonucleoside-Diphosphate Reductase (EC 1.17.4.1), no gene assigned. PMID 6997299, 8483833.
- dADP + dTTP ⇌ dATP + dTDP in the mitochondria. HMR_6615 (EC 2.7.4.6), encoded by NME1-NME2 or NME3 or NME4 or NME7 or NME6 or NME1 or NME2. PMID 3026468.
- dADP + dTDP ⇌ dATP + dTMP in the mitochondria. HMR_6612 (EC 2.7.4.9), encoded by DTYMK. PMID 8024690.
- dTMP + H2O → Pi + thymidine in the mitochondria. HMR_4484 (EC 3.1.3.5, 3.1.3.35), encoded by NT5C2 or NT5C3A or NT5C or NT5E or NT5C3B or RBAK. PMID 14235544, 15262124, 15990964.
- ATP + dTMP → ADP + dTDP in the mitochondria. DTMP Kinase in Mitochondria (EC 2.7.4.12, 2.7.4.13, 2.7.4.9), encoded by DTYMK. PMID 17403938.
- dADP + dTTP ⇌ dATP + dTDP in the nucleus. HMR_6616 (EC 2.7.4.6), encoded by NME1-NME2 or NME3 or NME4 or NME7 or NME6 or NME1 or NME2. PMID 3026468.
- H+ + NADPH + oxidized thioredoxin → NADP+ + thioredoxin in the cytosol. HMR_3931 (EC 1.8.1.9), encoded by TXNRD2 or TXNRD3 or TXNRD1. PMID 10462449, 11060283, 15110392.
- ADP + UDP ⇌ ATP + UMP in the cytosol. HMR_4008 (EC 2.7.4.14, 2.7.4.4), encoded by CMPK1. PMID 10462544, 11912132, 132087, 7581800, 8867780.
- H2O + UMP → Pi + uridine in the cytosol. HMR_3970 (EC 3.1.3.5), encoded by NT5C2 or NT5C3A or NT5C or NT5E or NT5C3B.
- ITP + uridine → H+ + IDP + UMP in the cytosol. HMR_3969 (EC 2.7.1.48), encoded by UCK1 or UCK2.
- Pi + uridine ⇌ ribose-1-phosphate + uracil in the cytosol. HMR_4579 (EC 2.4.2.3), encoded by UPP1. PMID 8339277.
- PRPP + uracil → PPi + UMP in the cytosol. HMR_4343 (EC 2.4.2.9), encoded by UPRT.
- 5,6-Dihydrouracil + NADP+ ⇌ H+ + NADPH + uracil in the cytosol. HMR_4345 (EC 1.3.1.2), encoded by DPYD. PMID 15450176, 8429016.
- ATP + uridine → ADP + H+ + UMP in the cytosol. HMR_5299 (EC 2.7.1.48), encoded by UCK1 or UCK2 or UCKL1. PMID 11306702, 9923963.
- dUTP + uridine → dUDP + H+ + UMP in the cytosol. HMR_5352 (EC 2.7.1.48), encoded by UCK1 or UCK2 or UCKL1. PMID 11306702, 11494055, 64250, 9923963.
- 2 ATP + glutamine + H2O + HCO3- → 2 ADP + carbamoyl-phosphate + glutamate + 2 H+ + Pi in the cytosol. HMR_4034 (EC 6.3.5.5), encoded by CAD. PMID 2472341, 29209, 8089153.
- H+ + N-carbamoyl-L-aspartate + Pi ⇌ aspartate + carbamoyl-phosphate in the cytosol. HMR_4050 (EC 2.1.3.2), encoded by CAD. PMID 13319326, 29209.
- H+ + orotidine-5-phosphate → CO2 + UMP in the cytosol. HMR_4036 (EC 4.1.1.23), encoded by UMPS. PMID 856170, 8631878, 9042911.
- H2O + UDP → H+ + Pi + UMP in the endoplasmic reticulum. HMR_4059 (EC 3.6.1.5, 3.6.1.6), encoded by ENTPD1 or ENTPD3 or CANT1 or ENTPD5 or ENTPD4 or ENTPD6. PMID 10858452.
- H2O + UDP → H+ + Pi + UMP in the extracellular. HMR_4060 (EC 3.6.1.5, 3.6.1.6), encoded by ENTPD1 or ENTPD3 or CANT1 or ENTPD5 or ENTPD4 or ENTPD6. PMID 10858452.
- H2O + UDP-glucose → glucose-1-phosphate + 2 H+ + UMP in the cytosol. HMR_4127 (EC 3.6.1.8, 3.6.1.9, 3.6.1.45), encoded by NUDT14 or ENPP1. PMID 11579996, 11946484, 12429023, 12846830, 1315502, 2822037, 2848456, 3001038, 4403504, 7532398, 7860751, 8001561.
- CMP + H2O → cytidine + Pi in the cytosol. HMR_4177 (EC 3.1.3.5), encoded by NT5C2 or NT5C3A or NT5C or NT5E or NT5C3B or RBAK. PMID 7479738.
- cytidine + GTP → CMP + GDP + H+ in the cytosol. HMR_4182 (EC 2.7.1.-), encoded by FAM20B or FN3KRP or NOL9 or FN3K or FGGY.
- cytidine + H2O → NH3 + uridine in the cytosol. HMR_4580 (EC 3.5.4.5), encoded by CDA. PMID 17066440, 17560270, 17640070, 17672864, 18306229.
- cytidine + dUTP → CMP + dUDP + H+ in the cytosol. HMR_4676 (EC 2.7.1.48), encoded by UCK1 or UCK2 or UCKL1. PMID 11306702, 9923963.
- CMP + H2O → cytidine + Pi in the extracellular. HMR_4179 (EC 3.1.3.5), encoded by NT5C2 or NT5C3A or NT5C or NT5E or NT5C3B or RBAK. PMID 7479738.
- CTP + H2O → CDP + H+ + Pi in the extracellular. HMR_4192 (EC 3.6.1.5), encoded by ENTPD1 or ENTPD3. PMID 15652174, 16752921, 17095758.
- CDP + H2O → CMP + H+ + Pi in the extracellular. HMR_4183 (EC 3.6.1.5), encoded by ENTPD1 or ENTPD3. PMID 15652174, 16752921, 17095758.
- H+ + PEP + UDP → pyruvate + UTP in the cytosol. HMR_4210 (EC 2.7.1.40), encoded by PKM. PMID 1009117, 7154942.
- dTDP + H+ + PEP ⇌ dTTP + pyruvate in the cytosol. HMR_6627 (EC 2.7.1.40), encoded by PKM. PMID 8967971, 10585400.
- dADP + dTTP ⇌ dATP + dTDP in the cytosol. HMR_6614 (EC 2.7.4.6), encoded by NME1-NME2 or NME3 or NME4 or NME7 or NME6 or NME1 or NME2. PMID 3026468.
- ADP + dTTP ⇌ ATP + dTDP in the cytosol. HMR_4635 (EC 2.7.4.6), encoded by NME1-NME2 or NME3 or NME4 or NME7 or NME6 or NME1 or NME2. PMID 132087.
- ADP + UTP ⇌ ATP + UDP in the cytosol. HMR_4006 (EC 2.7.4.6), encoded by NME1-NME2 or NME3 or NME4 or NME7 or NME6 or NME1 or NME2. PMID 132087.
- ATP + NH3 + UTP → ADP + CTP + H+ + Pi in the cytosol. HMR_4032 (EC 6.3.4.2), encoded by CTPS2 or CTPS1. PMID 10064135, 7695960, 8365402, 932036.
- ADP + CTP ⇌ ATP + CDP in the cytosol. HMR_4028 (EC 2.7.4.6), encoded by NME1-NME2 or NME3 or NME4 or NME7 or NME6 or NME1 or NME2. PMID 132087.
- ATP + glutamine + H2O + UTP → ADP + CTP + glutamate + 2 H+ + Pi in the cytosol. HMR_4194 (EC 6.3.4.2), encoded by CTPS2 or CTPS1. PMID 16820675, 932036.
- H2O + UTP → H+ + PPi + UMP in the extracellular. HMR_4211 (EC 3.6.1.19), encoded by ITPA. PMID 15652174, 16752921, 17095758.
- 5,6-Dihydrouracil + H2O → 3-ureidopropionate + H+ in the cytosol. HMR_4346 (EC 3.5.2.2), encoded by DPYSL2 or DPYSL3. PMID 2827580.
- H+ + NADH + thymine → dihydrothymine + NAD+ in the cytosol. HMR_4470 (EC 1.3.1.2), encoded by DPYD. PMID 1260500, 8615641.
- H+ + NADH + thymine → dihydrothymine + NAD+ in the mitochondria. HMR_4471 (EC 1.3.1.2), encoded by DPYD. PMID 1260500, 8615641.
- H+ + NADPH + thymine → dihydrothymine + NADP+ in the cytosol. HMR_4472 (EC 1.3.1.2), encoded by DPYD. PMID 15450176.
- orotidine-5-phosphate + PPi ⇌ orotate + PRPP in the cytosol. HMR_4577 (EC 2.4.2.10), encoded by UMPS. PMID 6338005.
- (S)-dihydroorotate [cytosol] + ubiquinone [mitochondria] ⇌ orotate [cytosol] + ubiquinol [mitochondria]. HMR_4575 (EC 1.3.5.2, 1.3.1.14), encoded by DHODH. PMID 184741, 199900, 216313, 2540819, 3733756, 6186531, 7196415, 8925840, 9179295.
- (S)-dihydroorotate + H2O ⇌ H+ + N-carbamoyl-L-aspartate in the cytosol. HMR_4608 (EC 3.5.2.3), encoded by CAD. PMID 2903106, 4831620.
- thioredoxin + UTP → dUTP + H2O + oxidized thioredoxin in the nucleus. HMR_6622 (EC 1.17.4.1), encoded by (TXN2 or TXN) and RRM2B and RRM1 and RRM2. PMID 6997299, 8483833.
- deoxyuridine + dGTP → dGDP + dUMP + H+ in the mitochondria. HMR_6624 (EC 2.7.1.21), encoded by TK2. PMID 11812127.
- 2-deoxy-D-ribose-1-phosphate + H2O → deoxyribose + Pi in the cytosol. HMR_8072, no gene assigned.
- H2O + dGTP ⇌ H+ + PPi + dGMP in the extracellular. 2-Deoxyguanosine 5-Triphosphate Pyrophosphohydrolase (EC 3.6.1.19), encoded by ITPA. PMID 15652174, 16752921, 17095758.
- H2O + dTTP ⇌ H+ + Pi + dTDP in the extracellular. DTTP Nucleotidohydrolase (EC 3.6.1.39), encoded by ENTPD1 or ENTPD3. PMID 1320895, 6097526, 6297538.
- H2O + dTDP ⇌ H+ + Pi + dTMP in the extracellular. DTDP Diphosphohydrolase (EC 3.6.1.5), encoded by ENTPD1 or ENTPD3. PMID 15652174, 16752921, 17095758.